AGORA2 Staphylococcus aureus subsp aureus CIG149: Starch and sucrose metabolism
Organism: Staphylococcus aureus subsp aureus CIG149
5 reactions and 4 genes.

1. beta-fructofuranosidase (FFSD), EC 3.2.1.26
   Water + Sucrose 6-phosphate => D-Fructose + D-Glucose 6-phosphate  (cytosol)

2. Alpha-Glucosidase (MALT), EC 3.2.1.20
   Water + Maltose => 2 D-glucose  (cytosol)
   Genes: DH47_RS15085

3. maltose-6-phosphate hydrolase (MALT6PH), EC 3.2.1.122
   Water + Maltose 6-phosphate => D-Glucose 6-phosphate + D-glucose  (cytosol)

4. maltose O-acetyltransferase (MALTATr), EC 2.3.1.79
   Acetyl-CoA + Maltose <=> Acetyl-maltose + Coenzyme A  (cytosol)
   Genes: DH47_RS07885 or DH47_RS06385

5. trehalose-6-phosphate hydrolase (TRE6PH), EC 3.2.1.93
   Water + alpha,alpha-Trehalose 6-phosphate => D-Glucose 6-phosphate + D-glucose  (cytosol)
   Genes: DH47_RS16620

Genes: DH47_RS15085, DH47_RS07885, DH47_RS06385, DH47_RS16620